One subsystem of EMBL GEMs Prevotella denticola F0289, a genome-scale metabolic model of Prevotella denticola F0289: 35 reactions and 10 genes.
The model file names no subsystems; reactions are grouped by the subsystem or pathway that their identifiers have in BiGG, VMH, KEGG or MetaCyc, so a group may be only a fragment of its pathway.

- Acetaldehyde [extracellular space] <-> Acetaldehyde [cytosol]. Acetaldehyde reversible transport, spontaneous (no gene).
- Adenine [extracellular space] + H+ [extracellular space] -> Adenine [cytosol] + H+ [cytosol]. Adenine transport in via proton symport, encoded by WP_013671118.1.
- L-Alanine [extracellular space] + H+ [extracellular space] <-> L-Alanine [cytosol] + H+ [cytosol]. L alanine reversible transport via proton symport, encoded by WP_013671088.1.
- D Arabinose [extracellular space] <-> D Arabinose [cytosol]. D arabinose reversible transport, no gene assigned.
- L-Arginine [extracellular space] <-> L-Arginine [cytosol]. ARGtiDF, no gene assigned.
- CO2 [extracellular space] <-> CO2 [cytosol]. CO2 transporter via diffusion, spontaneous (no gene).
- Deoxyadenosine [extracellular space] + H+ [extracellular space] -> Deoxyadenosine [cytosol] + H+ [cytosol]. Deoxyadenosine transport in via proton symport, encoded by WP_013672002.1.
- ATP [cytosol] + H2O [cytosol] + Meso-2,6-Diaminoheptanedioate [extracellular space] -> Meso-2,6-Diaminoheptanedioate [cytosol] + ADP [cytosol] + H+ [cytosol] + Phosphate [cytosol]. M-diaminopimelic acid ABC transport, no gene assigned.
- Deoxycytidine [extracellular space] + H+ [extracellular space] -> Deoxycytidine [cytosol] + H+ [cytosol]. Deoxycytidine transport in via proton symport, encoded by WP_013672002.1.
- Deoxyguanosine [extracellular space] + H+ [extracellular space] -> Deoxyguanosine [cytosol] + H+ [cytosol]. Deoxyguanosine transport in via proton symport, encoded by WP_013672002.1.
- Deoxyinosine [extracellular space] + H+ [extracellular space] -> Deoxyinosine [cytosol] + H+ [cytosol]. Deoxyinosine transport in via proton symport, encoded by WP_013672002.1.
- Deoxyuridine [extracellular space] + H+ [extracellular space] -> Deoxyuridine [cytosol] + H+ [cytosol]. Deoxyuridine transport in via proton symport, encoded by WP_013672002.1.
- Ethanolamine [extracellular space] <-> Ethanolamine [cytosol]. Ethanolamine transport via diffusion  extracellular, no gene assigned.
- L-Fucose [extracellular space] + H+ [extracellular space] <-> L-Fucose [cytosol] + H+ [cytosol]. L-fucose transport via proton symport, encoded by WP_013671743.1.
- D-Glyceraldehyde [extracellular space] <-> D-Glyceraldehyde [cytosol]. Glyceraldehyde facilitated diffusion, encoded by WP_013670627.1.
- Glycolate [extracellular space] + H+ [extracellular space] <-> Glycolate [cytosol] + H+ [cytosol]. Glycolate transport via proton symport, reversible, no gene assigned.
- Glycerol [cytosol] <-> Glycerol [extracellular space]. Glycerol transport via channel, encoded by WP_013670627.1.
- Guanosine [extracellular space] + H+ [extracellular space] -> Guanosine [cytosol] + H+ [cytosol]. Guanosine transport in via proton symport, encoded by WP_013672002.1.
- Guanine [extracellular space] + H+ [extracellular space] -> Guanine [cytosol] + H+ [cytosol]. Guanine reversible transport via proton symport, encoded by WP_013671118.1.
- H2O [extracellular space] <-> H2O [cytosol]. H2O transport via diffusion, spontaneous (no gene).
- Hydrogen sulfide [extracellular space] <-> Hydrogen sulfide [cytosol]. H2St, spontaneous (no gene).
- H+ [extracellular space] + Potassium [extracellular space] -> H+ [cytosol] + Potassium [cytosol]. Potassium reversible transport  via proton symport, encoded by WP_013670500.1 or WP_013671510.1.
- H+ [extracellular space] + Lactose [extracellular space] <-> H+ [cytosol] + Lactose [cytosol]. Lactose transport via proton symport, no gene assigned.
- ATP [cytosol] + H2O [cytosol] + Maltotetraose [extracellular space] -> ADP [cytosol] + H+ [cytosol] + Maltotetraose [cytosol] + Phosphate [cytosol]. Maltotetraose transport via ABC system (EC 3.6.3), no gene assigned.
- Sodium [cytosol] + H+ [extracellular space] -> H+ [cytosol] + Sodium [extracellular space]. Sodium proton antiporter  HNA is 11, encoded by WP_013671868.1.
- Ammonium [extracellular space] <-> Ammonium [cytosol]. Ammonia reversible transport, spontaneous (no gene).
- O2 [extracellular space] <-> O2 [cytosol]. O2 transport  diffusion, spontaneous (no gene).
- H+ [extracellular space] + Phosphate [extracellular space] <-> H+ [cytosol] + Phosphate [cytosol]. Phosphate reversible transport via symport, encoded by WP_013671339.1.
- Spermidine [cytosol] + H+ [extracellular space] -> H+ [cytosol] + Spermidine [extracellular space]. Spermidine transport out via proton antiport, no gene assigned.
- H+ [extracellular space] + Thiamin [extracellular space] -> H+ [cytosol] + Thiamin [cytosol]. Thiamine transport in via proton symport, no gene assigned.
- Sodium [extracellular space] + L-Threonine [extracellular space] -> Sodium [cytosol] + L-Threonine [cytosol]. L-threonine  via sodium symport, no gene assigned.
- Uracil [extracellular space] <-> Uracil [cytosol]. Uracil transport via facilated diffusion, encoded by ACZ5GZ_RS04515.
- Urea [extracellular space] <-> Urea [cytosol]. Urea transport via facilitate diffusion, encoded by WP_013670627.1.
- H+ [extracellular space] + Uridine [extracellular space] -> H+ [cytosol] + Uridine [cytosol]. Uridine transport in via proton symport, encoded by WP_013672002.1.
- H+ [extracellular space] + Xanthosine [extracellular space] <-> H+ [cytosol] + Xanthosine [cytosol]. Xanthosine transport in via proton symport, encoded by WP_013672002.1.

Subsystem: Transport, extracellular